Organism: Bos taurus
Category: Metabolite Pathway / Metabolic
Propagated by homology from SMP0026892

Description
A triglyceride (TG, triacylglycerol, TAG, or triacylglyceride) is an ester derived from glycerol and three fatty acids. Triglycerides are the main constituents of body fat in humans and other animals, as well as vegetable fat. They are also present in the blood to enable the bidirectional transference of adipose fat and blood glucose from the liver, and are a major component of human skin oils. (Wikipedia) De novo biosynthesis of triglycerides is also known as the phosphatidic acid pathway, and it is mainly associated with the liver and adipose tissue. All membrane-localized enzymes are coloured dark green in the image. First, dihydroxyacetone phosphate (or glycerone phosphate) from glycolysis is used by the cytosolic enzyme glycerol-3-phosphate dehydrogenase [NAD(+)] to synthesize sn-glycerol 3-phosphate. Second, the mitochondrial outer membrane enzyme glycerol-3-phosphate acyltransferase esterifies an acyl-group to the sn-1 position of sn-glycerol 3-phosphate to form 1-acyl-sn-glycerol 3-phosphate (lysophosphatidic acid or LPA). The next three steps are localized to the endoplasmic reticulum membrane. The enzyme 1-acyl-sn-glycerol-3-phosphate acyltransferase converts LPA into phosphatidic acid (1,2-diacyl-sn-glycerol 3-phosphate) by esterifying an acyl-group to the sn-2 position of the glycerol backbone. Next, magnesium-dependent phosphatidate phosphatase catalyzes the conversion of phosphatidic acid into diacylglycerol. Last, the enzyme diacylglycerol O-acyltransferase synthesizes triacylglycerol from diacylglycerol and a fatty acyl-CoA.

Reactions among these elements
1. Dihydroxyacetone phosphate + NADH => Glycerol 3-phosphate + NAD; enzyme: Glycerol-3-phosphate dehydrogenase [NAD(+)], cytoplasmic (GPD1)
2. Decanoyl-CoA + Glycerol 3-phosphate => Coenzyme A + LysoPA(10:0/0:0); enzyme: Glycerol-3-phosphate acyltransferase (GNPAT), glycerol-3-phosphate acyltransferase
3. LysoPA(10:0/0:0) + Octanoyl-CoA => Coenzyme A + PA(10:0/8:0); enzyme: 1-Acyl-sn-glycerol-3-phosphate acyltransferase (AGPAT1)
4. PA(10:0/8:0) + Water => DG(10:0/8:0/0:0) + Phosphate; enzyme: Phosphatidate phosphatase
5. DG(10:0/8:0/0:0) + Lauroyl-CoA => TG(10:0/8:0/12:0) + Coenzyme A; enzyme: Diacylglycerol O-acyltransferase

Proteins
Glycerol-3-phosphate dehydrogenase [NAD(+)], cytoplasmic (GPD1, Q5EA88)

Metabolites
Coenzyme A; Decanoyl-CoA; DG(10:0/8:0/0:0); Dihydroxyacetone phosphate; Glycerol 3-phosphate; Hydrogen Ion; Lauroyl-CoA; LysoPA(10:0/0:0); NAD; NADH; Octanoyl-CoA; PA(10:0/8:0); Phosphate; TG(10:0/8:0/12:0); Water

References
PMID 16305752, PMID 16276094, PMID 11860120, PMID 19393038, PMID 11827942, PMID 12077321

Pathway: De Novo Triacylglycerol Biosynthesis TG(10:0/8:0/12:0) (SMP0158702)